2015_07_22_model (marichards/methanococcus): Amino Acid Biosynthesis
Organism: an organism or community that the file does not name
4 reactions and 6 genes.

- L-Aspartate + 2-Oxoglutarate ⇌ Oxaloacetate + L-Glutamate in the cytosol. L-Aspartate:2-oxoglutarate aminotransferase (EC 2.6.1.1), encoded by mmp1396 or mmp1216 or mmp1072 or mmp0391 or mmp1527.
- 2-Oxoglutarate + L-Isoleucine ⇌ L-Glutamate + 3MOP in the cytosol. L-Isoleucine:2-oxoglutarate aminotransferase (EC 2.6.1.42), encoded by mmp0132.
- 2-Oxoglutarate + L-Valine ⇌ 3-Methyl-2-oxobutanoate + L-Glutamate in the cytosol. L-Valine:2-oxoglutarate aminotransferase (EC 2.6.1.42, 2.6.1.6), encoded by mmp0132.
- 2-Oxoglutarate + 4-Hydroxy-L-glutamate ⇌ L-Glutamate + 4-Hydroxy-2-oxoglutarate in the cytosol. 4-Hydroxy-L-glutamate:2-oxoglutarate aminotransferase (EC 2.6.1.23, 2.6.1.1), encoded by mmp1396 or mmp1216 or mmp1072.

Genes: mmp1396, mmp1216, mmp1072, mmp0391, mmp1527, mmp0132